Pathway: One carbon pool by folate - Lactococcus lactis subsp. lactis KF147
KEGG pathway llk00670
Organism: Lactococcus lactis subsp. lactis KF147 (Prokaryotes > Bacteria > Bacilli > Lactococcus)
The steps and any description are KEGG's general ones. This genome's genes are matched to them by orthology.
Class: Metabolism > Metabolism of cofactors and vitamins

C1-unit interconversion, prokaryotes (module M00140, complete in this genome):
Step 1: Tetrahydrofolate <=> 5,10-Methylenetetrahydrofolate. 5,10-Methylenetetrahydrofolate + Glycine + H2O <=> Tetrahydrofolate + L-Serine (R00945, EC 2.1.2.1). Catalysed by glycine hydroxymethyltransferase: glyA (LLKF_0579).
Step 2: 5,10-Methylenetetrahydrofolate <=> 5,10-Methenyltetrahydrofolate. 5,10-Methylenetetrahydrofolate + NADP+ <=> 5,10-Methenyltetrahydrofolate + NADPH (R01220, EC 1.5.1.5). Catalysed by methylenetetrahydrofolate dehydrogenase (NADP+) / methenyltetrahydrofolate cyclohydrolase: folD (LLKF_0872).
Step 3: 5,10-Methenyltetrahydrofolate <=> 10-Formyltetrahydrofolate. 5,10-Methenyltetrahydrofolate + H2O <=> 10-Formyltetrahydrofolate + H+ (R01655, EC 3.5.4.9). Catalysed by methylenetetrahydrofolate dehydrogenase (NADP+) / methenyltetrahydrofolate cyclohydrolase: folD.
Step 4: 10-Formyltetrahydrofolate <=> Tetrahydrofolate. Tetrahydrofolate + Formate + ATP <=> ADP + Orthophosphate + 10-Formyltetrahydrofolate (R00943, EC 6.3.4.3). Catalysed by formate--tetrahydrofolate ligase: fhs (LLKF_0963).

Further reactions:
* 5,10-Methylenetetrahydrofolate <=> Dihydrofolate. dUMP + 5,10-Methylenetetrahydrofolate <=> Dihydrofolate + dTMP (R02101, EC 2.1.1.45). Catalysed by thymidylate synthase: thyA (LLKF_1662).
* Dihydrofolate <=> Tetrahydrofolate. Tetrahydrofolate + NAD+ <=> Dihydrofolate + NADH + H+ (R00936, EC 1.5.1.3). Catalysed by dihydrofolate reductase: dfrA (LLKF_1175).
* Dihydrofolate <=> Tetrahydrofolate. Tetrahydrofolate + NADP+ <=> Dihydrofolate + NADPH + H+ (R00939, EC 1.5.1.3). Catalysed by dihydrofolate reductase: dfrA.
* 5,10-Methylenetetrahydrofolate => 5-Methyltetrahydrofolate. 5-Methyltetrahydrofolate + NAD+ <=> 5,10-Methylenetetrahydrofolate + NADH + H+ (R07168, EC 1.5.1.54). Catalysed by methylenetetrahydrofolate reductase (NADH): metF (LLKF_1319).
* Folinic acid => 5,10-Methenyltetrahydrofolate. ATP + Folinic acid + H+ <=> ADP + Orthophosphate + 5,10-Methenyltetrahydrofolate (R02301, EC 6.3.3.2). Catalysed by 5-formyltetrahydrofolate cyclo-ligase: ybhA (LLKF_0162).
* 5,10-Methenyltetrahydrofolate => Tetrahydrofolate. 5'-Phosphoribosylglycinamide + 5,10-Methenyltetrahydrofolate + H2O <=> 5'-Phosphoribosyl-N-formylglycinamide + Tetrahydrofolate (R04326, EC 2.1.2.2). Catalysed by phosphoribosylglycinamide formyltransferase 1: purN (LLKF_1642).
* 10-Formyltetrahydrofolate => Tetrahydrofolate. L-Methionyl-tRNA + 10-Formyltetrahydrofolate <=> Tetrahydrofolate + N-Formylmethionyl-tRNA (R03940, EC 2.1.2.9). Catalysed by methionyl-tRNA formyltransferase: frnt (LLKF_2086).
* 10-Formyltetrahydrofolate <=> Tetrahydrofolate. 10-Formyltetrahydrofolate + 5'-Phosphoribosylglycinamide <=> Tetrahydrofolate + 5'-Phosphoribosyl-N-formylglycinamide (R04325, EC 2.1.2.2). Catalysed by phosphoribosylglycinamide formyltransferase 1: purN.
* 10-Formyltetrahydrofolate <=> Tetrahydrofolate. 10-Formyltetrahydrofolate + 1-(5'-Phosphoribosyl)-5-amino-4-imidazolecarboxamide <=> Tetrahydrofolate + 1-(5'-Phosphoribosyl)-5-formamido-4-imidazolecarboxamide (R04560, EC 2.1.2.3). Catalysed by phosphoribosylaminoimidazolecarboxamide formyltransferase / IMP cyclohydrolase: purH (LLKF_1637), purH (LLKF_2264).
* Folate => Tetrahydrofolate. Tetrahydrofolate + 2 NAD+ <=> Folate + 2 NADH + 2 H+ (R00937, EC 1.5.1.3). Catalysed by dihydrofolate reductase: dfrA.
* Folate => Tetrahydrofolate. Tetrahydrofolate + 2 NADP+ <=> Folate + 2 NADPH + 2 H+ (R00940, EC 1.5.1.3). Catalysed by dihydrofolate reductase: dfrA.
* Folate <=> Dihydrofolate. Dihydrofolate + NAD+ <=> Folate + NADH + H+ (R02235, EC 1.5.1.3). Catalysed by dihydrofolate reductase: dfrA.
* Folate <=> Dihydrofolate. Dihydrofolate + NADP+ <=> Folate + NADPH + H+ (R02236, EC 1.5.1.3). Catalysed by dihydrofolate reductase: dfrA.

Modules complete in this genome:
* Tetrahydrofolate biosynthesis, GTP => THF (M00126)
* C1-unit interconversion, prokaryotes (M00140)
